Fatty acid biosynthesis in Thermobacillus composti (strain DSM 18247 / JCM 13945 / KWC4)
Subsystem of Path2Models BMID000000142404, a genome-scale metabolic model of Thermobacillus composti (strain DSM 18247 / JCM 13945 / KWC4). It holds 42 reactions and 15 genes.
The model assigns no subsystems; reactions are grouped by the KEGG pathway of their KEGG reaction, so a group may be only a fragment of its pathway. Arrows are two-way because the pipeline did not curate directions.

reaction | equation | compartment | EC | gene rule | PMID
MNXR1839_i: R07765 | H(+) + NADH(2-) + (2E)-Octadecenoyl-[acp] ⇌ Octadecanoyl-[acyl-carrier protein] + NAD(+) | intracellular | 1.3.1.93 | Theco_3027 | -
MNXR1835_i: Hexadecanoyl-[acyl-carrier protein]:malonyl-CoA C-acyltransferase(decarboxylating, oxoacyl- and enoyl-reducing) | H(+) + NADH(2-) + trans-Hexadec-2-enoyl-[acp] ⇌ NAD(+) + palmitoyl-[acyl-carrier protein] | intracellular | 1.3.1.9, 2.3.1.86 | Theco_3027 | -
MNXR36453_i: R07762 | CO(2) + 3-Oxostearoyl-[acp] + holo-[acyl-carrier protein] ⇌ carboxyacetyl-[acyl-carrier protein] + palmitoyl-[acyl-carrier protein] | intracellular | 2.3.1.179, 2.3.1.199, 2.3.1.41 | Theco_2135 | -
MNXR1836_i: Hexadecanoyl-[acyl-carrier protein:malonyl-CoA C-acyltransferase(decarboxylating, oxoacyl- and enoyl-reducing and thioester-hydrolysing) | H(+) + trans-Hexadec-2-enoyl-[acp] + NADPH ⇌ NADP(+) + palmitoyl-[acyl-carrier protein] | intracellular | 1.3.1.10, 2.3.1.85 | Theco_3027 | -
MNXR192_i: R07763 | H(+) + 3-Oxostearoyl-[acp] + NADPH ⇌ 3-Hydroxyoctadecanoyl-[acp] + NADP(+) | intracellular | 1.1.1.100 | Theco_0869 or Theco_2035 or Theco_2137 or Theco_2874 or Theco_2918 | -
MNXR148_i: R07764 | H2O + (2E)-Octadecenoyl-[acp] ⇌ 3-Hydroxyoctadecanoyl-[acp] | intracellular | 4.2.1.134 | Theco_3832 | -
MNXR190_i: (3R)-3-Hydroxypalmitoyl-[acyl-carrier-protein]:NADP+ oxidoreductase | H(+) + 3-oxopalmitoyl-[acyl-carrier protein] + NADPH ⇌ (3R)-3-Hydroxypalmitoyl-[acyl-carrier protein] + NADP(+) | intracellular | 1.1.1.100, 2.3.1.85, 2.3.1.86 | Theco_0869 or Theco_2035 or Theco_2137 or Theco_2874 or Theco_2918 | -
MNXR146_i: (3R)-3-Hydroxypalmitoyl-[acyl-carrier-protein] hydro-lyase | H2O + trans-Hexadec-2-enoyl-[acp] ⇌ (3R)-3-Hydroxypalmitoyl-[acyl-carrier protein] | intracellular | 2.3.1.85, 2.3.1.86, 4.2.1.59, 4.2.1.61 | Theco_3832 | -
MNXR188_i: (3R)-3-Hydroxytetradecanoyl-[acyl-carrier-protein]:NADP+ oxidoreductase | H(+) + 3-Oxotetradecanoyl-[acp] + NADPH ⇌ (3R)-3-Hydroxytetradecanoyl-[acyl-carrier protein] + NADP(+) | intracellular | 1.1.1.100, 2.3.1.85, 2.3.1.86 | Theco_0869 or Theco_2035 or Theco_2137 or Theco_2874 or Theco_2918 | -
MNXR144_i: (3R)-3-Hydroxypalmitoyl-[acyl-carrier-protein] hydro-lyase | H2O + trans-Tetradec-2-enoyl-[acp] ⇌ (3R)-3-Hydroxytetradecanoyl-[acyl-carrier protein] | intracellular | 2.3.1.85, 2.3.1.86, 4.2.1.59, 4.2.1.61 | Theco_3832 | -
MNXR186_i: (3R)-3-Hydroxydodecanoyl-[acyl-carrier-protein]:NADP+ oxidoreductase | H(+) + 3-Oxododecanoyl-[acp] + NADPH ⇌ (R)-3-Hydroxydodecanoyl-[acp] + NADP(+) | intracellular | 1.1.1.100, 2.3.1.85, 2.3.1.86 | Theco_0869 or Theco_2035 or Theco_2137 or Theco_2874 or Theco_2918 | -
MNXR142_i: (3R)-3-Hydroxybutanoyl-[acyl-carrier-protein] hydro-lyase | H2O + trans-Dodec-2-enoyl-[acp] ⇌ (R)-3-Hydroxydodecanoyl-[acp] | intracellular | 2.3.1.85, 2.3.1.86, 4.2.1.58, 4.2.1.59, 4.2.1.60, 4.2.1.61 | Theco_3832 | -
MNXR185_i: (3R)-3-Hydroxydecanoyl-[acyl-carrier-protein]:NADP+ oxidoreductase | H(+) + 3-Oxodecanoyl-[acp] + NADPH ⇌ (3R)-3-Hydroxydecanoyl-[acyl-carrier protein] + NADP(+) | intracellular | 1.1.1.100, 2.3.1.85, 2.3.1.86 | Theco_0869 or Theco_2035 or Theco_2137 or Theco_2874 or Theco_2918 | -
MNXR141_i: (3R)-3-Hydroxybutanoyl-[acyl-carrier-protein] hydro-lyase | H2O + trans-Dec-2-enoyl-[acp] ⇌ (3R)-3-Hydroxydecanoyl-[acyl-carrier protein] | intracellular | 2.3.1.85, 2.3.1.86, 4.2.1.58, 4.2.1.59, 4.2.1.60, 4.2.1.61 | Theco_3832 | -
MNXR196_i: (3R)-3-Hydroxyoctanoyl-[acyl-carrier-protein]:NADP+ oxidoreductase | H(+) + 3-Oxooctanoyl-[acp] + NADPH ⇌ (3R)-3-Hydroxyoctanoyl-[acyl-carrier protein] + NADP(+) | intracellular | 1.1.1.100, 2.3.1.85, 2.3.1.86 | Theco_0869 or Theco_2035 or Theco_2137 or Theco_2874 or Theco_2918 | -
MNXR152_i: (3R)-3-Hydroxybutanoyl-[acyl-carrier-protein] hydro-lyase | H2O + trans-Oct-2-enoyl-[acp] ⇌ (3R)-3-Hydroxyoctanoyl-[acyl-carrier protein] | intracellular | 2.3.1.85, 2.3.1.86, 4.2.1.58, 4.2.1.59, 4.2.1.61 | Theco_3832 | -
MNXR195_i: (3R)-3-Hydroxyhexanoyl-[acyl-carrier-protein]:NADP+ oxidoreductase | H(+) + 3-Oxohexanoyl-[acp] + NADPH ⇌ (R)-3-Hydroxyhexanoyl-[acp] + NADP(+) | intracellular | 1.1.1.100, 2.3.1.85, 2.3.1.86 | Theco_0869 or Theco_2035 or Theco_2137 or Theco_2874 or Theco_2918 | -
MNXR151_i: (3R)-3-Hydroxybutanoyl-[acyl-carrier-protein] hydro-lyase | H2O + trans-Hex-2-enoyl-[acp] ⇌ (R)-3-Hydroxyhexanoyl-[acp] | intracellular | 2.3.1.85, 2.3.1.86, 4.2.1.58, 4.2.1.59 | Theco_3832 | -
MNXR15709_i: (3R)-3-Hydroxybutanoyl-[acyl-carrier protein]:NADP+ oxidoreductase | H(+) + acetoacetyl-[acyl-carrier protein] + NADPH ⇌ NADP(+) + (3R)-3-Hydroxybutanoyl-[acyl-carrier protein] | intracellular | 1.1.1.100, 2.3.1.85, 2.3.1.86 | Theco_0869 or Theco_2035 or Theco_2137 or Theco_2874 or Theco_2918 | -
MNXR7646_i: (3R)-3-Hydroxybutanoyl-[acyl-carrier-protein] hydro-lyase | H2O + But-2-enoyl-[acyl-carrier protein] ⇌ (3R)-3-Hydroxybutanoyl-[acyl-carrier protein] | intracellular | 4.2.1.58, 4.2.1.59 | Theco_3832 | -
MNXR1832_i: Tetradecanoyl-[acyl-carrier protein]:malonyl-CoA C-acyltransferase(decarboxylating, oxoacyl- and enoyl-reducing and thioester-hydrolysing) | H(+) + trans-Tetradec-2-enoyl-[acp] + NADPH ⇌ NADP(+) + myristoyl-[acyl-carrier protein] | intracellular | 1.3.1.10, 2.3.1.85 | Theco_3027 | -
MNXR36129_i: Tetradecanoyl-[acyl-carrier protein]:malonyl-[acyl-carrier-protein] C-acyltransferase (decarboxylating) | CO(2) + 3-oxopalmitoyl-[acyl-carrier protein] + holo-[acyl-carrier protein] ⇌ carboxyacetyl-[acyl-carrier protein] + myristoyl-[acyl-carrier protein] | intracellular | 2.3.1.179, 2.3.1.180, 2.3.1.41, 2.3.1.85, 2.3.1.86 | Theco_2135 | -
MNXR36022_i: Acyl-[acyl-carrier-protein]:malonyl-[acyl-carrier-protein] C-acyltransferase (decarboxylating) | acetyl-[acyl-carrier protein] + carboxyacetyl-[acyl-carrier protein] ⇌ acetoacetyl-[acyl-carrier protein] + CO(2) + holo-[acyl-carrier protein] | intracellular | 2.3.1.179, 2.3.1.180, 2.3.1.41, 2.3.1.85, 2.3.1.86 | Theco_1166 or Theco_2139 or Theco_2135 | -
MNXR35617_i: acetyl-CoA:[acyl-carrier-protein] S-acetyltransferase | CoA + acetyl-[acyl-carrier protein] ⇌ acetyl-CoA(4-) + holo-[acyl-carrier protein] | intracellular | 2.3.1.179, 2.3.1.180, 2.3.1.38, 2.3.1.41, 2.3.1.85, 2.3.1.86 | Theco_1166 or Theco_2139 | -
MNXR54913_i: dodecanoyl-[acyl-carrier-protein]:malonyl-[acyl-carrier-protein] C-acyltransferase (decarboxylating) | CO(2) + 3-Oxotetradecanoyl-[acp] + holo-[acyl-carrier protein] ⇌ carboxyacetyl-[acyl-carrier protein] + a dodecanoyl-[acp] | intracellular | 2.3.1.179, 2.3.1.180, 2.3.1.41, 2.3.1.85, 2.3.1.86 | Theco_2135 | -
MNXR55308_i: Dodecanoyl-[acyl-carrier protein]:malonyl-CoA C-acyltransferase(decarboxylating, oxoacyl- and enoyl-reducing) | H(+) + NADH(2-) + trans-Dodec-2-enoyl-[acp] ⇌ a dodecanoyl-[acp] + NAD(+) | intracellular | 1.3.1.9, 2.3.1.86 | Theco_3027 | -
MNXR55309_i: Dodecanoyl-[acyl-carrier protein]: malonyl-CoA C-acyltransferase(decarboxylating, oxoacyl- and enoyl-reducing and thioester-hydrolysing) | H(+) + trans-Dodec-2-enoyl-[acp] + NADPH ⇌ NADP(+) + a dodecanoyl-[acp] | intracellular | 1.3.1.10, 2.3.1.85 | Theco_3027 | -
MNXR1826_i: Decanoyl-[acyl-carrier protein]:malonyl-CoA C-acyltransferase(decarboxylating, oxoacyl- and enoyl-reducing and thioester-hydrolysing) | H(+) + trans-Dec-2-enoyl-[acp] + NADPH ⇌ decanoyl-[acyl-carrier protein] + NADP(+) | intracellular | 1.3.1.10, 2.3.1.85 | Theco_3027 | -
MNXR36128_i: Decanoyl-[acyl-carrier protein]:malonyl-[acyl-carrier-protein] C-acyltransferase (decarboxylating) | CO(2) + 3-Oxododecanoyl-[acp] + holo-[acyl-carrier protein] ⇌ decanoyl-[acyl-carrier protein] + carboxyacetyl-[acyl-carrier protein] | intracellular | 2.3.1.179, 2.3.1.180, 2.3.1.41, 2.3.1.85, 2.3.1.86 | Theco_2135 | -
MNXR1825_i: Decanoyl-[acyl-carrier protein]:malonyl-CoA C-acyltransferase(decarboxylating, oxoacyl- and enoyl-reducing) | H(+) + NADH(2-) + trans-Dec-2-enoyl-[acp] ⇌ decanoyl-[acyl-carrier protein] + NAD(+) | intracellular | 1.3.1.9, 2.3.1.86 | Theco_3027 | -
MNXR1831_i: Tetradecanoyl-[acyl-carrier protein]:malonyl-CoA C-acyltransferase(decarboxylating, oxoacyl- and enoyl-reducing) | H(+) + NADH(2-) + trans-Tetradec-2-enoyl-[acp] ⇌ myristoyl-[acyl-carrier protein] + NAD(+) | intracellular | 1.3.1.9, 2.3.1.86 | Theco_3027 | -
MNXR1847_i: Octanoyl-[acyl-carrier protein]:malonyl-CoA C-acyltransferase(decarboxylating, oxoacyl- and enoyl-reducing) | H(+) + NADH(2-) + trans-Oct-2-enoyl-[acp] ⇌ NAD(+) + octanoyl-[acyl-carrier protein] | intracellular | 1.3.1.9, 2.3.1.86 | Theco_3027 | -
MNXR1845_i: Hexanoyl-[acyl-carrier protein]:malonyl-CoA C-acyltransferase(decarboxylating, oxoacyl- and enoyl-reducing) | H(+) + NADH(2-) + trans-Hex-2-enoyl-[acp] ⇌ Hexanoyl-[acp] + NAD(+) | intracellular | 1.3.1.9, 2.3.1.86 | Theco_3027 | -
MNXR36126_i: hexanoyl-[acyl-carrier protein]:malonyl-[acyl-carrier-protein] C-acyltransferase (decarboxylating) | CO(2) + 3-Oxooctanoyl-[acp] + holo-[acyl-carrier protein] ⇌ carboxyacetyl-[acyl-carrier protein] + Hexanoyl-[acp] | intracellular | 2.3.1.179, 2.3.1.180, 2.3.1.41, 2.3.1.85, 2.3.1.86 | Theco_2135 | -
MNXR1846_i: Hexanoyl-[acyl-carrier protein]:oxoacyl- and enoyl-reducing and thioester-hydrolysing) | H(+) + trans-Hex-2-enoyl-[acp] + NADPH ⇌ Hexanoyl-[acp] + NADP(+) | intracellular | 1.3.1.10, 2.3.1.85 | Theco_3027 | -
MNXR1848_i: Octanoyl-[acyl-carrier protein]:malonyl-CoA C-acyltransferase(decarboxylating, oxoacyl- and enoyl-reducing and thioester-hydrolysing) | H(+) + trans-Oct-2-enoyl-[acp] + NADPH ⇌ NADP(+) + octanoyl-[acyl-carrier protein] | intracellular | 1.3.1.10, 2.3.1.85 | Theco_3027 | -
MNXR1844_i: Butyryl-[acyl-carrier protein]:malonyl-CoA C-acyltransferase(decarboxylating, oxoacyl- and enoyl-reducing and thioester-hydrolysing) | H(+) + But-2-enoyl-[acyl-carrier protein] + NADPH ⇌ Butyryl-[acp] + NADP(+) | intracellular | 1.3.1.10 | Theco_3027 | -
MNXR36125_i: butyryl-[acyl-carrier protein]:malonyl-[acyl-carrier-protein] C-acyltransferase (decarboxylating) | CO(2) + 3-Oxohexanoyl-[acp] + holo-[acyl-carrier protein] ⇌ carboxyacetyl-[acyl-carrier protein] + Butyryl-[acp] | intracellular | 2.3.1.179, 2.3.1.180, 2.3.1.41, 2.3.1.85, 2.3.1.86 | Theco_2135 | -
MNXR1843_i: Butyryl-[acyl-carrier protein]:malonyl-CoA C-acyltransferase(decarboxylating, oxoacyl- and enoyl-reducing) | H(+) + NADH(2-) + But-2-enoyl-[acyl-carrier protein] ⇌ Butyryl-[acp] + NAD(+) | intracellular | 1.3.1.9, 2.3.1.86 | Theco_3027 | -
MNXR36127_i: Octanoyl-[acyl-carrier protein]:malonyl-[acyl-carrier-protein] C-acyltransferase (decarboxylating) | CO(2) + 3-Oxodecanoyl-[acp] + holo-[acyl-carrier protein] ⇌ carboxyacetyl-[acyl-carrier protein] + octanoyl-[acyl-carrier protein] | intracellular | 2.3.1.179, 2.3.1.180, 2.3.1.41, 2.3.1.85, 2.3.1.86 | Theco_2135 | -
MNXR35619_i: Malonyl-CoA:[acyl-carrier-protein] S-malonyltransferase | CoA + carboxyacetyl-[acyl-carrier protein] ⇌ malonyl-CoA(5-) + holo-[acyl-carrier protein] | intracellular | 2.3.1.0, 2.3.1.39, 2.3.1.85, 2.3.1.86 | Theco_2138 | -
MNXR358_i: Acetyl-CoA:carbon-dioxide ligase (ADP-forming) | H(+) + malonyl-CoA(5-) + ADP + phosphate ⇌ acetyl-CoA(4-) + ATP + bicarbonate | intracellular | 6.4.1.2 | Theco_1977 or Theco_1978 or Theco_2617 or Theco_2618 | -

Genes: Theco_3027, Theco_3832, Theco_2135, Theco_0869, Theco_2035, Theco_2137, Theco_2874, Theco_2918, Theco_1166, Theco_2139, Theco_2138, Theco_1977, Theco_1978, Theco_2617, Theco_2618